AGORA2 Helicobacter pylori CPY1124: Cell wall biosynthesis
Organism: Helicobacter pylori CPY1124
35 reactions and 26 genes.
Reactions are grouped by the subsystem they have in other AGORA2 strains.

1. R07384
   CMP + 2 H+ + Plasmenylethanolamine ⇌ 1-Alkenyl-2-acylglycerol + CDP-ethanolamine(1-)  (cytoplasm)
   Genes: WP_000967156.1 or AYS42_RS02920

2. Ethanolamine ammonia-lyase, EC 4.3.1.7
   Ethanolamine → Acetaldehyde + Ammonium  (cytoplasm)
   Genes: WP_000893885.1 or AYS42_RS06265

3. glucosamine-1-phosphate N-acetyltransferase, EC 2.3.1.157
   Acetyl-CoA + D-Glucosamine 1-phosphate → N-Acetyl-D-glucosamine 1-phosphate + CoA + H+  (cytoplasm)
   Genes: 992013.3.815_5_4.peg

4. glutamine synthetase (uaaAgld), EC 6.3.1.2
   ATP + Ammonium + Undecaprenyl-diphospho-N-acetylmuramoyl-(N-acetylglucosamine)-L-alanyl-D-glutamyl-L-lysyl-D-alanyl-D-alanine → ADP + H+ + phosphate + Undecaprenyl-diphospho-N-acetylmuramoyl-(N-acetylglucosamine)-L-alanyl-D-glutaminyl-L-lysyl-D-alanyl-D-alanine  (cytoplasm)
   Genes: AYS42_RS03005

5. Hexadecanoyl(palmitoyl)-glycerol-3-phosphate O-acyltransferase
   Glycerol 3-phosphate + fa6coa,Iso-C16:0 CoA Isohexadecanoyl-CoA ⇌ 1-hexadecanoyl-sn-glycerol 3-phosphate + CoA  (cytoplasm)
   Genes: WP_001867828.1 or (AYS42_RS01980 and AYS42_RS07355)

6. phosphoglucosamine mutase, EC 5.4.2.10
   D-Glucosamine 1-phosphate ⇌ D-Glucosamine 6-phosphate  (cytoplasm)
   Genes: 992013.3.1449_3.peg or 992013.3.214_3.peg

7. Stearoyl-glycerol-3-phosphate O-acyltransferase
   Glycerol 3-phosphate + Stearoyl-CoA (n-C18:0CoA) → 1-octadecanoyl-sn-glycerol 3-phosphate + CoA  (cytoplasm)
   Genes: WP_001867828.1 or (AYS42_RS07355 and AYS42_RS01980)

8. Tetradecanoyl-CoA(myristoyl)-glycerol-3-phosphate O-acyltransferase
   Glycerol 3-phosphate + Tetradecanoyl-CoA (n-C14:0CoA) ⇌ 1-tetradecanoyl-sn-glycerol 3-phosphate + CoA  (cytoplasm)
   Genes: WP_001867828.1 or (AYS42_RS07355 and AYS42_RS01980)

9. DTDP-4-Dehydrorhamnose 3, 5-Epimerase, EC 5.1.3.13
   dTDP-4-dehydro-6-deoxy-alpha-D-glucose(2-) → dTDP-4-dehydro-6-deoxy-L-mannose(2-)  (cytoplasm)

10. myristoyl-lipoteichoic acid synthesis (n=24), linked, N-acetylglucosamine substituted, EC 2.7.8.-
   Myristoyllipoteichoic acid (n=24), linked, unsubstituted + 24 UDP-N-acetyl-alpha-D-glucosamine(2-) ⇌ 24 H+ + Myristoyllipoteichoic acid (n=24), linked, N-acetyl-D-glucosamine + 24 UDP  (cytoplasm)
   Genes: AYS42_RS00085

11. palmitoyl-lipoteichoic acid synthesis (n=24), linked, N-acetylglucosamine substituted, EC 2.7.8.-
   Palmitoyllipoteichoic acid (n=24), linked, unsubstituted + 24 UDP-N-acetyl-alpha-D-glucosamine(2-) ⇌ 24 H+ + Palmitoyllipoteichoic acid (n=24), linked, N-acetyl-D-glucosamine + 24 UDP  (cytoplasm)
   Genes: AYS42_RS00085

12. stearoyl-lipoteichoic acid synthesis (n=24), linked, N-acetylglucosamine substituted, EC 2.7.8.-
   Stearoyllipoteichoic acid (n=24), linked, unsubstituted + 24 UDP-N-acetyl-alpha-D-glucosamine(2-) ⇌ 24 H+ + Stearoyllipoteichoic acid (n=24), linked, N-acetyl-D-glucosamine + 24 UDP  (cytoplasm)
   Genes: AYS42_RS00085

13. anteisopentadecanoyl-lipoteichoic acid synthesis (n=24), linked, N-acetylglucosamine substituted, EC 2.7.8.-
   Anteisopentadecanoyllipoteichoic acid (n=24), linked, unsubstituted + 24 UDP-N-acetyl-alpha-D-glucosamine(2-) ⇌ Anteisopentadecanoyllipoteichoic acid (n=24), linked, N-acetyl-D-glucosamine + 24 H+ + 24 UDP  (cytoplasm)
   Genes: AYS42_RS00085

14. anteisoheptadecanoyl-lipoteichoic acid synthesis (n=24), linked, N-acetylglucosamine substituted, EC 2.7.8.-
   Anteisoheptadecanoyllipoteichoic acid (n=24), linked, unsubstituted + 24 UDP-N-acetyl-alpha-D-glucosamine(2-) ⇌ Anteisoheptadecanoyllipoteichoic acid (n=24), linked, N-acetyl-D-glucosamine + 24 H+ + 24 UDP  (cytoplasm)
   Genes: AYS42_RS00085

15. isotetradecanoyl-lipoteichoic acid synthesis (n=24), linked, N-acetylglucosamine substituted, EC 2.7.8.-
   Isotetradecanoyllipoteichoic acid (n=24), linked, unsubstituted + 24 UDP-N-acetyl-alpha-D-glucosamine(2-) ⇌ 24 H+ + Isotetradecanoyllipoteichoic acid (n=24), linked, N-acetyl-D-glucosamine + 24 UDP  (cytoplasm)
   Genes: AYS42_RS00085

16. isopentadecanoyl-lipoteichoic acid synthesis (n=24), linked, N-acetylglucosamine substituted, EC 2.7.8.-
   Isopentadecanoyllipoteichoic acid (n=24), linked, unsubstituted + 24 UDP-N-acetyl-alpha-D-glucosamine(2-) ⇌ 24 H+ + Isopentadecanoyllipoteichoic acid (n=24), linked, N-acetyl-D-glucosamine + 24 UDP  (cytoplasm)
   Genes: AYS42_RS00085

17. isohexadecanoyl-lipoteichoic acid synthesis (n=24), linked, N-acetylglucosamine substituted, EC 2.7.8.-
   Isohexadecanoyllipoteichoic acid (n=24), linked, unsubstituted + 24 UDP-N-acetyl-alpha-D-glucosamine(2-) ⇌ 24 H+ + Isohexadecanoyllipoteichoic acid (n=24), linked, N-acetyl-D-glucosamine + 24 UDP  (cytoplasm)
   Genes: AYS42_RS00085

18. isoheptadecanoyl-lipoteichoic acid synthesis (n=24), linked, N-acetylglucosamine substituted, EC 2.7.8.-
   Isoheptadecanoyllipoteichoic acid (n=24), linked, unsubstituted + 24 UDP-N-acetyl-alpha-D-glucosamine(2-) ⇌ 24 H+ + Isoheptadecanoyllipoteichoic acid (n=24), linked, N-acetyl-D-glucosamine + 24 UDP  (cytoplasm)
   Genes: AYS42_RS00085

19. UDP-N-acetylenolpyruvoylglucosamine reductase, EC 1.1.1.158
   H+ + NADPH + UDP-N-acetyl-3-O-(1-carboxyvinyl)-D-glucosamine → NADP+ + UDP-N-acetylmuramate  (cytoplasm)
   Genes: WP_000894407.1 or AYS42_RS06900

20. UDP-N-acetylmuramoyl-L-alanine synthetase, EC 6.3.2.8
   L-alanine + ATP + UDP-N-acetylmuramate → ADP + H+ + phosphate + UDP-N-acetylmuramoyl-L-alanine  (cytoplasm)
   Genes: AYS42_RS03595 or WP_000897553.1

21. UDP-N-acetylmuramoyl-L-alanyl-D-glutamate synthetase, EC 6.3.2.9
   ATP + D-Glutamate + UDP-N-acetylmuramoyl-L-alanine → ADP + H+ + phosphate + UDP-N-acetylmuramoyl-L-alanyl-D-glutamate  (cytoplasm)
   Genes: WP_000703412.1 or AYS42_RS02925

22. UDP-N-acetylmuramoyl-L-alanyl-D-glutamate:L-lysine ligase
   ATP + L-lysine + UDP-N-acetylmuramoyl-L-alanyl-D-glutamate ⇌ ADP + H+ + phosphate + UDP-N-acetylmuramoyl-L-alanyl-alpha-D-glutamyl-L-lysine  (cytoplasm)
   Genes: AYS42_RS04250 or WP_000816637.1

23. UDP-N-acetylmuramoyl-L-alanyl-D-glutamyl-meso-2,6-diaminopimelate synthetase, EC 6.3.2.13
   meso-2,6-Diaminoheptanedioate + ATP + UDP-N-acetylmuramoyl-L-alanyl-D-glutamate → ADP + H+ + phosphate + UDP-N-acetylmuramoyl-L-alanyl-D-gamma-glutamyl-meso-2,6-diaminopimelate  (cytoplasm)
   Genes: AYS42_RS07280

24. UDP-N-acetylmuramoyl-L-alanyl-D-glutamyl-meso-2,6-diaminopimeloyl-D-alanyl-D-alanine synthetase, EC 6.3.2.15
   D-Alanyl-D-alanine + ATP + UDP-N-acetylmuramoyl-L-alanyl-D-gamma-glutamyl-meso-2,6-diaminopimelate → ADP + H+ + phosphate + UDP-N-acetylmuramoyl-L-alanyl-D-glutamyl-meso-2,6-diaminopimeloyl-D-alanyl-D-alanine  (cytoplasm)

25. phospho-N-acetylmuramoyl-pentapeptide-transferase (meso-2,6-diaminopimelate), EC 2.7.8.13
   Undecaprenyl phosphate + UDP-N-acetylmuramoyl-L-alanyl-D-glutamyl-meso-2,6-diaminopimeloyl-D-alanyl-D-alanine → Undecaprenyl-diphospho-N-acetylmuramoyl-L-alanyl-D-glutamyl-meso-2,6-diaminopimeloyl-D-alanyl-D-alanine + UMP  (cytoplasm)
   Genes: AYS42_RS02920 or WP_000967156.1

26. UDP-N-acetylglucosamine-N-acetylmuramyl-(pentapeptide)pyrophosphoryl-undecaprenol N-acetylglucosamine transferase, EC 2.4.1.227
   UDP-N-acetyl-alpha-D-glucosamine(2-) + Undecaprenyl-diphospho-N-acetylmuramoyl-L-alanyl-D-glutamyl-meso-2,6-diaminopimeloyl-D-alanyl-D-alanine → H+ + Undecaprenyl-diphospho-N-acetylmuramoyl-(N-acetylglucosamine)-L-ala-D-glu-meso-2,6-diaminopimeloyl-D-ala-D-ala + UDP  (cytoplasm)
   Genes: AYS42_RS06490 or WP_000666597.1

27. glutamine synthetase (uaagmda), EC 6.3.1.2
   ATP + Ammonium + Undecaprenyl-diphospho-N-acetylmuramoyl-(N-acetylglucosamine)-L-ala-D-glu-meso-2,6-diaminopimeloyl-D-ala-D-ala → ADP + H+ + phosphate + Undecaprenyl-diphospho-N-acetylmuramoyl-(N-acetylglucosamine)-L-alanyl-D-glutaminyl-meso-2,6-diaminopimeloyl-D-alanyl-D-alanine  (cytoplasm)
   Genes: AYS42_RS03005

28. Peptidoglycan subunit synthesis
   Peptidoglycan polymer (n-1 subunits) + H+ + Undecaprenyl-diphospho-N-acetylmuramoyl-(N-acetylglucosamine)-L-ala-D-glu-meso-2,6-diaminopimeloyl-D-ala-D-ala → Peptidoglycan polymer (n subunits) + CO2 + Undecaprenyl diphosphate  (cytoplasm)
   Genes: AYS42_RS03450

29. undecaprenyl-diphosphatase, EC 3.6.1.27
   H2O + Undecaprenyl diphosphate → H+ + phosphate + Undecaprenyl phosphate  (cytoplasm)

30. UDP-N-acetylglucosamine:undecaprenylphosphate N-acetylglucosamine -1-phosphate transferase, EC 2.7.8.33
   UDP-N-acetyl-alpha-D-glucosamine(2-) + Undecaprenyl phosphate → UMP + Undecaprenyl diphospho N-acetyl-glucosamine  (cytoplasm)
   Genes: AYS42_RS00085

31. phospho-N-acetylmuramoyl-pentapeptide-transferase (gamma-glutamate), EC 2.7.8.13
   UDP-N-acetylmuramoyl-L-alanyl-gamma-D-glutamyl-L-lysyl-D-alanyl-D-alanine + Undecaprenyl phosphate → Undecaprenyl-diphospho-N-acetylmuramoyl-L-alanyl-gamma-D-glutamyl-L-lysyl-D-alanyl-D-alanine + UMP  (cytoplasm)
   Genes: AYS42_RS02920 or WP_000967156.1

32. UDP-N-acetylglucosamine-N-acetylmuramyl-(pentapeptide)pyrophosphoryl-undecaprenol N-acetylglucosamine transferase, EC 2.4.1.227
   Undecaprenyl-diphospho-N-acetylmuramoyl-L-alanyl-gamma-D-glutamyl-L-lysyl-D-alanyl-D-alanine + UDP-N-acetyl-alpha-D-glucosamine(2-) → H+ + Undecaprenyl-diphospho-N-acetylmuramoyl-(N-acetylglucosamine)-L-alanyl-gamma-D-glutamyl-L-lysyl-D-alanyl-D-alanine + UDP  (cytoplasm)
   Genes: AYS42_RS06490 or WP_000666597.1

33. glutamine synthetase (uaaGgla), EC 6.3.1.2
   ATP + Ammonium + Undecaprenyl-diphospho-N-acetylmuramoyl-(N-acetylglucosamine)-L-alanyl-gamma-D-glutamyl-L-lysyl-D-alanyl-D-alanine → ADP + H+ + phosphate + Undecaprenyl-diphospho-N-acetylmuramoyl-(N-acetylglucosamine)-L-alanyl-D-isoglutaminyl-L-lysyl-D-alanyl-D-alanine  (cytoplasm)
   Genes: AYS42_RS03005

34. Undecaprenyl diphosphate synthase, EC 2.5.1.31
   Farnesyl diphosphate + 8 Isopentenyl diphosphate → 8 Diphosphate + Undecaprenyl diphosphate  (cytoplasm)
   Genes: AYS42_RS01280

35. URFGTT, EC 2.1.1.-
   2-Octaprenyl-6-methoxy-1,4-benzoquinone + S-Adenosyl-L-methionine → 2-Octaprenyl-3-methyl-6-methoxy-1,4-benzoquinone + S-Adenosyl-L-homocysteine + H+  (cytoplasm)
   Genes: 992013.3.1542_13.peg